Glutathione metabolism in Helicobacter pylori BM012S
Subsystem of 1407463.3 (emmamglass/Bacterial_Pathogens_GENRE_Database), a genome-scale metabolic model of Helicobacter pylori BM012S. It holds 9 reactions and 5 genes.
The model file names no subsystems; reactions are grouped by the subsystem or pathway that their identifiers have in BiGG, VMH, KEGG or MetaCyc, so a group may be only a fragment of its pathway.
The model names genes by KEGG entries, such as heb:U063_0028. These are probably homologs, not this organism's own genes.

reaction | equation | compartment | EC | gene rule | PMID
Isocitrate Dehydrogenase (Nadp+) | NADP + Isocitrate → NADPH + CO2 + 2-Oxoglutarate | cytosol | 1.1.1.42 | heb:U063_0028 | -
S-adenosylmethioninamine:cadaverine 3-aminopropyltransferase | Cadaverine + S-Adenosylmethioninamine ⇌ Aminopropylcadaverine + H+ + 5-Methylthioadenosine | cytosol | 2.5.1.16 | heb:U063_1136 | -
(5-Glutamyl)-peptide:amino-acid 5-glutamyltransferase | R-S-Glutathione + H2O ⇌ R-S-Cysteinylglycine + L-Glutamate | cytosol | 2.3.2.2 | heb:U063_1434 | -
Glutathione Gamma-Glutamylaminopeptidase | H2O + GSH ⇌ L-Glutamate + Cys-Gly | cytosol | 2.3.2.2, 3.4.19.13 | heb:U063_1434 | -
L-cysteinylglycine dipeptidase | Cys-Gly + H2O ⇌ L-Cysteine + Glycine | cytosol | 3.4.11.1, 3.4.11.2, 3.4.11.23 | heb:U063_0875 | -
Cytosol Aminopeptidase | R-S-Cysteinylglycine + H2O ⇌ Glycine + R-S-Alanine | cytosol | 3.4.11.1, 3.4.11.2, 3.4.11.23 | heb:U063_0875 | -
Glutathione:L-Amino-Acid 5-Glutamyltransferase | L-Amino acid + GSH ⇌ (5-L-Glutamyl)-L-amino acid + Cys-Gly | cytosol | 2.3.2.2 | heb:U063_1434 | -
gamma-L-Glutamyl-L-cysteinyl-glycine:spermidine ligase (ADP-forming) | ATP + GSH + Spermidine → Glutathionylspermidine + ADP + Phosphate + H+ | cytosol | 6.3.1.8, 6.3.1.9 | gni:GNIT_0241 | -
gamma-L-Glutamyl-L-cysteinyl-glycine:spermidine amidase | H2O + Glutathionylspermidine ⇌ GSH + Spermidine | cytosol | 3.5.1.-, 3.5.1.78 | gni:GNIT_0241 | -

Genes: heb:U063_0028, heb:U063_0875, heb:U063_1136, gni:GNIT_0241, heb:U063_1434